blankName (saracardoso/Metabolic_Models): Glycosylphosphatidylinositol (GPI)-anchor biosynthesis
Organism: Homo sapiens
29 reactions and 25 genes.

reaction | equation | compartment | EC | gene rule | PMID
MAR08379 | PI pool + UDP-N-acetylglucosamine -> H+ + N-acetyl-D-glucosaminylphosphatidylinositol + UDP | cytosol | 2.4.1.198 | (PIGQ and PIGH and PIGC and PIGA) or HERC3 or PYURF or PIGP or PIGY | -
MAR08380 | H2O + N-acetyl-D-glucosaminylphosphatidylinositol -> 6-(alpha-D-glucosaminyl)-1-phosphatidyl-1D-myo-inositol + acetate | cytosol | 3.5.1.89 | PIGL | -
MAR08381 | 6-(alpha-D-glucosaminyl)-1-phosphatidyl-1D-myo-inositol + palmitoyl-CoA -> CoA + glucosaminyl-acylphosphatidylinositol | cytosol | 2.3.-.- | PIGW | -
MAR07185 | PI pool + UDP-N-acetylglucosamine -> H+ + N-acetyl-D-glucosaminylphosphatidylinositol + UDP | endoplasmic reticulum | 2.4.1.198 | (PIGQ and PIGH and PIGC and PIGA) or HERC3 or PYURF or PIGP or PIGY | - Closed in the default model.
MAR07186 | H2O + N-acetyl-D-glucosaminylphosphatidylinositol -> 6-(alpha-D-glucosaminyl)-1-phosphatidyl-1D-myo-inositol + acetate | endoplasmic reticulum | 3.5.1.89 | PIGL | - Closed in the default model.
MAR07187 | 6-(alpha-D-glucosaminyl)-1-phosphatidyl-1D-myo-inositol + palmitoyl-CoA -> CoA + glucosaminyl-acylphosphatidylinositol | endoplasmic reticulum | 2.3.-.- | PIGW | - Closed in the default model.
MAR08383 | dolichyl-phosphate-D-mannose + glucosaminyl-acylphosphatidylinositol -> dolichyl-phosphate + H+ + mgacpail heparan sulfate | endoplasmic reticulum | 2.4.1.- | PIGM and PIGX | -
MAR08384 | dolichyl-phosphate-D-mannose + mgacpail heparan sulfate -> dolichyl-phosphate + H+ + m2gacpail heparan sulfate | endoplasmic reticulum | 2.4.1.- | PIGV | -
MAR08385 | dolichyl-phosphate-D-mannose + m2gacpail heparan sulfate -> dolichyl-phosphate + H+ + m3gacpail heparan sulfate | endoplasmic reticulum | 2.4.1.- | PIGB | -
MAR08393 | m3gacpail heparan sulfate + PE-LD pool -> 1,2-diacylglycerol-LD-PE pool + em3gacpail heparan sulfate | endoplasmic reticulum | - | PIGF or PIGO or PIGG | -
MAR08395 | em3gacpail heparan sulfate + PE-LD pool -> 1,2-diacylglycerol-LD-PE pool + emem2gacpail heparan sulfate | endoplasmic reticulum | - | PIGF or PIGG | - Closed in the default model.
MAR08399 | emem2gacpail heparan sulfate + PE-LD pool -> 1,2-diacylglycerol-LD-PE pool + gpi heparan sulfate | endoplasmic reticulum | 2.7.-.- | PIGN | - Closed in the default model.
MAR08404 | glycophosphatidylinositol-(GPI)-anchored-protein-precursor + gpi heparan sulfate -> gpi_prot heparan sulfate + gpi_sig | endoplasmic reticulum | - | PIGS and PIGU and PIGT and PIGK and GPAA1 | -
MAR08405 | gpi_prot heparan sulfate + H2O -> dgpi_prot heparan sulfate + H+ + palmitate | endoplasmic reticulum | 3.1.-.- | PGAP1 | -
MAR08397 | em3gacpail heparan sulfate + PE-LD pool -> 1,2-diacylglycerol-LD-PE pool + em2emgacpail heparan sulfate | endoplasmic reticulum | 2.7.-.- | PIGN | -
MAR08390 | dolichyl-phosphate-D-mannose + em2emgacpail heparan sulfate -> dolichyl-phosphate + H+ + mem2emgacpail heparan sulfate | endoplasmic reticulum | 2.4.1.- | PIGZ | -
MAR08407 | glycophosphatidylinositol-(GPI)-anchored-protein-precursor + mem2emgacpail heparan sulfate -> gpi_sig + mem2emgacpail_prot heparan sulfate | endoplasmic reticulum | - | PIGS and PIGU and PIGT and PIGK and GPAA1 | -
MAR08398 | em2emgacpail heparan sulfate + PE-LD pool -> 1,2-diacylglycerol-LD-PE pool + gpi heparan sulfate | endoplasmic reticulum | - | PIGF or PIGG | -
MAR08402 | em2emgacpail heparan sulfate + glycophosphatidylinositol-(GPI)-anchored-protein-precursor -> em2emgacpail_prot heparan sulfate + gpi_sig | endoplasmic reticulum | - | PIGS and PIGU and PIGT and PIGK and GPAA1 | -
MAR08403 | em2emgacpail_prot heparan sulfate + H2O -> dem2emgacpail_prot heparan sulfate + H+ + palmitate | endoplasmic reticulum | 3.1.-.- | PGAP1 | -
MAR08394 | m3gacpail heparan sulfate + PE-LD pool -> 1,2-diacylglycerol-LD-PE pool + m2emgacpail heparan sulfate | endoplasmic reticulum | 2.7.-.- | PIGN | - Closed in the default model.
MAR08389 | dolichyl-phosphate-D-mannose + m2emgacpail heparan sulfate -> dolichyl-phosphate + H+ + m3emgacpail heparan sulfate | endoplasmic reticulum | 2.4.1.- | PIGZ | - Closed in the default model.
MAR08401 | m3emgacpail heparan sulfate + PE-LD pool -> 1,2-diacylglycerol-LD-PE pool + mem2emgacpail heparan sulfate | endoplasmic reticulum | - | PIGF or PIGO or PIGG | - Closed in the default model.
MAR08396 | m2emgacpail heparan sulfate + PE-LD pool -> 1,2-diacylglycerol-LD-PE pool + em2emgacpail heparan sulfate | endoplasmic reticulum | - | PIGF or PIGO or PIGG | - Closed in the default model.
MAR08406 | glycophosphatidylinositol-(GPI)-anchored-protein-precursor + m3gacpail heparan sulfate -> gpi_sig + m3gacpail_prot heparan sulfate | endoplasmic reticulum | - | PIGS and PIGU and PIGT and PIGK and GPAA1 | -
MAR08392 | m2gacpail heparan sulfate + PE-LD pool -> 1,2-diacylglycerol-LD-PE pool + memgacpail heparan sulfate | endoplasmic reticulum | 2.7.-.- | PIGN | - Closed in the default model.
MAR08388 | dolichyl-phosphate-D-mannose + memgacpail heparan sulfate -> dolichyl-phosphate + H+ + m2emgacpail heparan sulfate | endoplasmic reticulum | 2.4.1.- | PIGB | - Closed in the default model.
MAR08391 | mgacpail heparan sulfate + PE-LD pool -> 1,2-diacylglycerol-LD-PE pool + emgacpail heparan sulfate | endoplasmic reticulum | 2.7.-.- | PIGN | - Closed in the default model.
MAR08387 | dolichyl-phosphate-D-mannose + emgacpail heparan sulfate -> dolichyl-phosphate + H+ + memgacpail heparan sulfate | endoplasmic reticulum | 2.4.1.- | PIGV | - Closed in the default model.